One subsystem of Chlamydomonas reinhardtii strain CC-503_GCF_000002595.2.seed (wupeng1998/PEAR), a genome-scale metabolic model of Chlamydomonas reinhardtii: 34 reactions and 31 genes.
The model file names no subsystems; reactions are grouped by the subsystem or pathway that their identifiers have in BiGG, VMH, KEGG or MetaCyc, so a group may be only a fragment of its pathway.

- 4 H+ + UroporphyrinogenI => 4 CO2 + CoproporphyrinogenI in the cytosol. Uroporphyrinogen I carboxy-lyase (EC 4.1.1.37), encoded by XP_042926733.1 or XP_001699533.1 or XP_042926791.1 or XP_001701821.1.
- NADPH + H+ + Divinyl chlorophyllide a <=> NADP + Chlorophyllide in the cytosol. chlorophyllide-a:NADP+ oxidoreductase (EC 1.3.1.75), encoded by XP_001690168.1.
- H+ + Chlorophyllide + Phytyl diphosphate => PPi + Chlorophyll a in the cytosol. chlorophyllide-a:phytyl-diphosphate phytyltransferase (EC 2.5.1.62), encoded by XP_001701588.1.
- NADP + Chlorophyllide <=> NADPH + H+ + Protochlorophyllide in the cytosol. Chlorophyllide-a:NADP+ 7,8-oxidoreductase (EC 1.3.1.33), encoded by XP_001689464.1.
- NADPH + H+ + Divinylprotochlorophyllide <=> NADP + Protochlorophyllide in the cytosol. chlorophyllide-a:NADP+ oxidoreductase (EC 1.3.1.75), encoded by XP_001690168.1.
- ATP + H+ + Cob(I)yrinate diamide => Triphosphate + Adenosyl cobyrinate diamide in the cytosol. ATP:cob(I)yrinic acid-a,c-diamide Cobeta-adenosyltransferase (EC 2.5.1.17), encoded by XP_042928105.1.
- 2 5-Aminolevulinate => 2 H2O + H+ + Porphobilinogen in the cytosol. 5-aminolevulinate hydro-lyase (adding 5-aminolevulinate and cyclizing; porphobilinogen-forming) (EC 4.2.1.24), encoded by XP_042927059.1.
- H2O + 4 Porphobilinogen => 4 NH3 + Hydroxymethylbilane in the cytosol. porphobilinogen:(4-[2-carboxyethyl]-3-[carboxymethyl]pyrrol-2-yl)methyltransferase (hydrolysing) (EC 2.5.1.61, 4.3.1.8), encoded by XP_001701485.1 or XP_042927565.1.
- Hydroxymethylbilane => H2O + UroporphyrinogenIII in the cytosol. Hydroxymethylbilane hydro-lyase(cyclizing) (EC 4.2.1.75), no gene assigned.
- 4 H+ + UroporphyrinogenIII => 4 CO2 + CoproporphyrinogenIII in the cytosol. Uroporphyrinogen-III carboxy-lyase (EC 4.1.1.37), encoded by XP_042926733.1 or XP_001699533.1 or XP_042926791.1 or XP_001701821.1.
- O2 + 2 H+ + CoproporphyrinogenIII => 2 H2O + 2 CO2 + ProtoporphyrinogenIX in the cytosol. Coproporphyrinogen:oxygen oxidoreductase(decarboxylating) (EC 1.3.3.3), encoded by XP_001701791.1 or XP_001701729.1.
- 3 O2 + 2 ProtoporphyrinogenIX => 6 H2O + 2 Protoporphyrin in the cytosol. Protoporphyrinogen-IX:oxygen oxidoreductase (EC 1.3.3.4), encoded by XP_001694498.1.
- H2O + ATP + Mg + Protoporphyrin => ADP + Phosphate + 3 H+ + Mg-protoporphyrin IX in the cytosol. Magnesium-protoporphyrin IX chelatase (EC 6.6.1.1), encoded by XP_001700902.1 or XP_001690873.1 or XP_001691232.1 or XP_042919662.1 or XP_001700895.1.
- S-Adenosyl-L-methionine + Mg-protoporphyrin IX <=> S-Adenosyl-homocysteine + Mg-Protoporphyrin IX 13-monomethyl ester in the cytosol. S-adenosyl-L-methionine:magnesium-protoporphyrin-IX O-methyltransferase (EC 2.1.1.11), encoded by XP_001702380.1.
- NADPH + O2 + H+ + Mg-Protoporphyrin IX 13-monomethyl ester => H2O + NADP + 13(1)-Hydroxy-Mg-protoporphyrin IX 13-monomethyl ester in the cytosol. magnesium-protoporphyrin-IX 13-monomethyl ester,NADPH:oxygen oxidoreductase (hydroxylating) (EC 1.14.13.81), encoded by XP_042923027.1 or XP_001692557.1 or XP_001691047.2.
- NADPH + O2 + H+ + 13(1)-Hydroxy-Mg-protoporphyrin IX 13-monomethyl ester => 2 H2O + NADP + 13(1)-Oxo-Mg-protoporphyrin IX 13-monomethyl ester in the cytosol. magnesium-protoporphyrin-IX 13-monomethyl ester,NADPH:oxygen oxidoreductase (hydroxylating) (EC 1.14.13.81), encoded by XP_042923027.1 or XP_001692557.1 or XP_001691047.2.
- NADPH + O2 + 13(1)-Oxo-Mg-protoporphyrin IX 13-monomethyl ester => 2 H2O + NADP + Divinylprotochlorophyllide in the cytosol. magnesium-protoporphyrin-IX 13-monomethyl ester,NADPH:oxygen oxidoreductase (hydroxylating) (EC 1.14.13.81), encoded by XP_042923027.1 or XP_001692557.1 or XP_001691047.2.
- NADP + Divinyl chlorophyllide a <=> NADPH + H+ + Divinylprotochlorophyllide in the cytosol. chlorophyllide-a:NADP+ 7,8-oxidoreductase (EC 1.3.1.33), encoded by XP_001689464.1.
- Protoporphyrin + Fe2+ <=> Heme + 2 H+ in the cytosol. protoheme ferro-lyase (protoporphyrin-forming) (EC 4.99.1.1), encoded by XP_001692390.1 or XP_042922900.1.
- H2O + Heme + Farnesyldiphosphate => PPi + H+ + hemeO in the cytosol. protoheme IX farnesyltransferase (EC 2.5.1.-), encoded by XP_042918402.1.
- 3 O2 + ProtoporphyrinogenIX <=> 3 H2O2 + Protoporphyrin in the cytosol. protoporphyrinogen oxidase (EC 1.3.3.4), encoded by XP_001694498.1.
- 5-Aminolevulinate <=> L-Glutamate1-semialdehyde in the cytosol. (S)-4-Amino-5-oxopentanoate 4,5-aminomutase (EC 5.4.3.8), encoded by XP_001697519.1.
- NADPH + H+ + L-Glutamyl-tRNA-Glu <=> NADP + L-Glutamate1-semialdehyde + tRNA-Glu in the cytosol. L-glutamate-semialdehyde: NADP+ oxidoreductase(L-glutamyl-tRNA(Glu)-forming) (EC 1.2.1.70), encoded by XP_001692407.1.
- ATP + L-Glutamate + tRNA-Glu => PPi + AMP + H+ + L-Glutamyl-tRNA-Glu in the cytosol. L-Glutamate:tRNA(Glu) ligase (AMP-forming) (EC 6.1.1.17, 6.1.1.24), encoded by XP_001700965.2 or XP_001700965.2.
- ATP + H+ + Cobinamide => Triphosphate + Adenosyl cobinamide in the cytosol. ATP:cobinamide Cobeta-adenosyltransferase (EC 2.5.1.17), encoded by XP_042928105.1.
- ATP + Adenosyl cobinamide => Adenosyl cobinamide phosphate + ADP + H+ in the cytosol. Adenosyl cobinamide kinase (EC 2.7.1.156), no gene assigned.
- GTP + Adenosyl cobinamide phosphate => PPi + H+ + Adenosylcobinamide-GDP in the cytosol. Adenosyl cobinamide phosphate guanyltransferase (EC 2.7.7.62), no gene assigned.
- alpha-Ribazole + Adenosylcobinamide-GDP <=> H+ + GMP + Calomide in the cytosol. Adenosylcobalamin 5'-phosphate synthase (EC 2.7.8.26), encoded by XP_042928649.1.
- ATP + Cbl => Calomide + Triphosphate in the cytosol. ATP:cob(I)alamin Co-beta-adenosyltransferase (EC 2.5.1.17), encoded by XP_042928105.1.
- Nicotinate ribonucleotide + Dimethylbenzimidazole <=> H+ + Niacin + alpha-Ribazole 5'-phosphate in the cytosol. Nicotinate-nucleotide:dimethylbenzimidazole phospho-D-ribosyltransferase (EC 2.4.2.21), encoded by XP_042918919.1.
- H2O + alpha-Ribazole 5'-phosphate => Phosphate + alpha-Ribazole in the cytosol. alpha-ribazole 5-phosphate phosphatase (EC 3.1.3.73), no gene assigned.
- NAD + Precorrin 2 => Sirohydrochlorin + NADH + 2 H+ in the cytosol. S-Adenosyl-L-methionine:uroporphyrin-III C-methyltransferase (EC 1.3.1.76), no gene assigned.
- Sirohydrochlorin + Fe2+ => 2 H+ + Siroheme in the cytosol. S-Adenosyl-L-methionine:uroporphyrin-III C-methyltransferase (EC 4.99.1.4), no gene assigned.
- 7(1)-Hydroxychlorophyll a + NADP => Chlorophyll b + NADPH + H+ in the cytosol. 7(1)-hydroxychlorophyll-a:NADP+ oxidoreductase (EC 1.1.1.294), no gene assigned.

Subsystem: Porphyrin and chlorophyll metabolism